One carbon pool by folate in Gardnerella vaginalis JCP8481A
Subsystem of 1261069.4 (emmamglass/bacterialvaginosis_interactions), a genome-scale metabolic model of Gardnerella vaginalis JCP8481A. It holds 9 reactions and 8 genes.
The model file names no subsystems; reactions are grouped by the subsystem or pathway that their identifiers have in BiGG, VMH, KEGG or MetaCyc, so a group may be only a fragment of its pathway.
Identifiers like lpil:LIP_0154 are KEGG genes, often of other species, which seem to stand in for this genome's matching genes.

1. 5-Formyltetrahydrofolate Cyclo-Ligase (rxn32228_c), EC 6.3.3.2
   5-Formyltetrahydrofolate + ATP → ADP + Phosphate + 5-10-Methenyltetrahydrofolate  (cytosol)
   Genes: lpil:LIP_0154

2. Methenyltetrahydrofolate Cyclohydrolase (rxn35246_c), EC 3.5.4.9
   H+ + 10-Formyltetrahydrofolate ⇌ 5-10-Methenyltetrahydrofolate + H2O  (cytosol)
   Genes: gva:HMPREF0424_0600

3. Methylenetetrahydrofolate Dehydrogenase (Nadp+) (rxn32777_c), EC 1.5.1.5
   NADPH + 5-10-Methenyltetrahydrofolate ⇌ NADP + 5-10-Methylenetetrahydrofolate  (cytosol)
   Genes: gva:HMPREF0424_0600

4. 5-Methyltetrahydrofolate:Nad+ Oxidoreductase (rxn35346_c), EC 1.5.1.20
   NADH + 5-10-Methylenetetrahydrofolate + H+ ⇌ NAD + 5-Methyltetrahydrofolate  (cytosol)
   Genes: gva:HMPREF0424_0933

5. 5,10-methylenetetrahydrofolate reductase (FADH)-(NADP) (rxn31870_c), EC 1.5.1.20
   NADPH + H+ + 5-10-Methylenetetrahydrofolate ⇌ NADP + 5-Methyltetrahydrofolate  (cytosol)
   Genes: gva:HMPREF0424_0933

6. N2-Formyl-N1-(5-phospho-D-ribosyl)glycinamide formyltransferase (rxn35343_c), EC 2.1.2.2
   N-Formyl-GAR + 2 H+ + Tetrahydrofolate ⇌ GAR + H2O + 5-10-Methenyltetrahydrofolate  (cytosol)
   Genes: gva:HMPREF0424_1029

7. Dihydrofolate:NAD+ oxidoreductase (rxn01601_c), EC 1.5.1.3
   NAD + Dihydrofolate ⇌ Folate + NADH + H+  (cytosol)

8. 10-Formyltetrahydrofolate:L-methionyl-tRNA N-formyltransferase (rxn30128_c), EC 2.1.2.9
   10-Formyltetrahydrofolate + L-Methionyl-tRNA ⇌ Tetrahydrofolate + N-Formylmethionyl-tRNA + H+  (cytosol)
   Genes: gva:HMPREF0424_0899 or tmr:Tmar_0918 or thep:DYI95_004580

9. Formate--Tetrahydrofolate Ligase (rxn31923_c), EC 6.3.4.3
   ATP + Formate + Tetrahydrofolate ⇌ ADP + Phosphate + 10-Formyltetrahydrofolate  (cytosol)
   Genes: gvg:HMPREF0421_20275